Sulfur Metabolism (Propanesulfonate) (SMP0441977)

Organism: Shigella dysenteriae Sd197
Category: Metabolite Pathway / Metabolic
Propagated by homology from SMP0000941

Summary
The sulfur metabolism pathway starts in three possible ways. The first is the uptake of sulfate through an active transport reaction via a sulfate transport system containing an ATP-binding protein which hydrolyses ATP. Sulfate is converted by the sulfate adenylyltransferase enzymatic complex to adenosine phosphosulfate through the addition of adenine from a molecule of ATP, along with one phosphate group. Adenosine phosphosulfate is further converted to phoaphoadenosine phosphosulfate through an ATP hydrolysis and dehydrogenation reaction by the adenylyl-sulfate kinase. Phoaphoadenosine phosphosulfate is finally dehydrogenated and converted to sulfite by phosphoadenosine phosphosulfate reductase. This reaction requires magnesium, and adenosine 3',5'-diphosphate is the bi-product. A thioredoxin is also oxidized. Sulfite can also be produced from the dehydrogenation of cyanide along with the conversion of thiosulfate to thiocyanate by the thiosulfate sulfurtransferase enzymatic complex. Sulfite next undergoes a series of reactions that lead to the production of pyruvic acid, which is a precursor for pathways such as gluconeogenesis. The first reaction in this series is the conversion of sulfite to hydrogen sulfide through hygrogenation and the deoxygenation of sulfite to form a water molecule. The reaction is catalyzed by the sulfite reductase [NADPH] flavoprotein alpha and beta components. Siroheme, 4Fe-4S, flavin mononucleotide, and FAD function as cofactors or prosthetic groups. Hydrogen sulfide next undergoes dehydrogenation in a reversible reaction to form L-Cysteine and acetic acid, via the cysteine synthase complex and the coenzyme pyridoxal 5'-phosphate. L-Cysteine is dehydrogenated and converted to 2-aminoacrylic acid (a bronsted acid) and hydrogen sulfide(which may be reused) by a larger enzymatic complex composed of cysteine synthase A/B, protein malY, cystathionine-β-lyase, and tryptophanase, along with the coenzyme pyridoxal 5'-phosphate. 2-aminoacrylic acid isomerizes to 2-iminopropanoate, which along with a water molecule and a hydrogen ion is lastly converted to pyruvic acid and ammonium in a spontaneous fashion. The second possible initial starting point for sulfur metabolism is the import of taurine(an alternate sulfur source) into the cytoplasm via the taurine ABC transporter complex. Taurine, oxoglutaric acid, and oxygen are converted to sulfite by the alpha-ketoglutarate-dependent taurine dioxygenase. Carbon dioxide, succinic acid, and aminoacetaldehyde are bi-products of this reaction. Sulfite next enters pyruvic acid synthesis as already described. The third variant of sulfur metabolism starts with the import of an alkyl sulfate, in this case 1-butanesulfonate, into the cytoplasm via an aliphatic sulfonate ABC transporter complex which hydrolyses ATP. 1-butanesulfonate is dehydrogenated and along with oxygen is converted to sulfite and betaine aldehyde by the FMNH2-dependent alkanesulfonate monooxygenase enzyme. Water and flavin mononucleotide(which is used in a subsequent reaction as a prosthetic group) are also produced. Sulfite is next converted to pyruvic acid by the process already described.